gapfilled_cpd03422_c0 (C-CoMP-STC/GEM-mit1002), a genome-scale metabolic model of an organism or community that the file does not name: subsystems with one or two reactions
The model file names no subsystems; reactions are grouped by the subsystem or pathway that their identifiers have in BiGG, VMH, KEGG or MetaCyc, so a group may be only a fragment of its pathway.

Biosynthesis of siderophore group nonribosomal peptides
- H2O + Isochorismate → Pyruvate + 2,3-Dihydroxy-2,3-dihydrobenzoate in the cytosol. Isochorismate pyruvate-hydrolase (EC 3.3.2.1), encoded by 2469 or 2468.

glycerol-3-phosphate to cytochrome bo oxidase electron transfer
- Glycerol-3-phosphate + Ubiquinone-8 → Glycerone-phosphate + Ubiquinol-8 in the cytosol. sn-glycerol 3-phosphate:ubiquinone-8 oxidoreductase (EC 1.1.5.3, 1.1.99.5), encoded by 193.
- Glycerol-3-phosphate + 2-Demethylmenaquinone 8 → Glycerone-phosphate + 2-Demethylmenaquinol 8 in the cytosol. anaerobic glycerol-3-phosphate dehydrogenase (EC 1.1.5.3, 1.1.99.5), encoded by 193.

superpathway of (Kdo)2-lipid A biosynthesis
- D-Arabinose5-phosphate ⇌ D-Ribulose5-phosphate in the cytosol. D-arabinose-5-phosphate aldose-ketose-isomerase (EC 5.3.1.13), encoded by 812.

(aminomethyl)phosphonate degradation
- H2O + PPi → 2 Phosphate + H+ in the cytosol. diphosphate phosphohydrolase (EC 3.6.1.1), encoded by 163.

Taurine and hypotaurine metabolism
- ATP + Acetate ⇌ ADP + Acetylphosphate in the cytosol. ATP:acetate phosphotransferase (EC 2.7.2.1, 2.7.2.15), encoded by 1420.
- Phosphate + Acetyl-CoA ⇌ CoA + Acetylphosphate in the cytosol. acetyl-CoA:phosphate acetyltransferase (EC 2.3.1.8), encoded by 1421.

2-deoxy-D-glucose 6-phosphate degradation
- NAD + 2-Deoxy-D-gluconate ⇌ NADH + H+ + 3-Dehydro-2-deoxy-D-gluconate in the cytosol. 2-deoxy-D-gluconate 3-dehydrogenase (EC 1.1.1.125), encoded by 3196 or 2340.

sporopollenin precursors biosynthesis
- H2O + Lauroyl-CoA → CoA + H+ + ddca in the cytosol. lauroyl-CoA hydrolase (EC 3.1.2.2), encoded by 1938.

Cyanoamino acid metabolism
- L-Glutamate + L-3-Cyanoalanine ⇌ H2O + gamma-Glutamyl-beta-cyanoalanine in the cytosol. (5-Glutamyl)-peptide:amino-acid 5-glutamyltransferase (EC 2.3.2.2), encoded by 521 or 1529 or 2173 or 402.

L-lysine biosynthesis I
- Pyruvate + L-Aspartate4-semialdehyde → 2 H2O + H+ + Dihydrodipicolinate in the cytosol. L-Aspartate-4-semialdehyde hydro-lyase (adding pyruvate and cyclizing) (EC 4.2.1.52), encoded by 2122.

glycerol degradation I
- Glycerol [cytosol] ⇌ Glycerol [extracellular]. glycerol transport in/out via diffusion reversible, encoded by 3158.

superpathway of phospholipid biosynthesis I (bacteria)
- Glycerol-3-phosphate + strcoa → CoA + 1-octadecanoyl-sn-glycerol 3-phosphate in the cytosol. acyl-CoA:sn-glycerol-3-phosphate 1-O-acyltransferase (EC 2.3.1.15), encoded by 3918.

Aminobenzoate degradation
- H2O + Benzamide → NH3 + Benzoate in the cytosol. Acylamide aminohydrolase (EC 3.5.1.4), encoded by 3639.
- H2O + 4-Nitrophenyl phosphate → Phosphate + PNP in the cytosol. 4-Nitrophenyl phosphate phosphohydrolase (EC 3.1.3.1, 3.1.3.2, 3.1.3.41), encoded by 2338 or 2948 or 2731.

1,3-propanediol biosynthesis (engineered)
- D-Glucose [extracellular] + H+ [extracellular] ⇌ D-Glucose [cytosol] + H+ [cytosol]. D-glucose transport in via proton symport, encoded by 3049.

Carbon fixation pathways in prokaryotes
- NADPH + Acrylyl-CoA ⇌ NADP + Propionyl-CoA in the cytosol. propanoyl-CoA:NADP+ 2-oxidoreductase (EC 1.3.1.-, 1.3.1.84), encoded by 2424.
- Fumarate + FADH2 → FAD + Succinate + H+ in the cytosol. Succinate:(acceptor) oxidoreductase (EC 1.3.99.1), encoded by 1866 or 1865.

superoxide radicals degradation
- O2 + H2O2 → 2 H+ + 2 O2- in the cytosol. Superoxide:superoxide oxidoreductase (EC 1.15.1.1), encoded by 2966 or 1199.

Geraniol degradation
- ATP + H2CO3 + Geranoyl-CoA → ADP + Phosphate + H+ + Isohexenyl-glutaconyl-CoA in the cytosol. Geranoyl-CoA:carbon-dioxide ligase (ADP-forming) (EC 6.4.1.5), encoded by 753.
- 3-Hydroxy-3-(4-methylpent-3-en-1-yl)glutaryl-CoA ⇌ Acetate + 7-Methyl-3-oxo-6-octenoyl-CoA in the cytosol. 3-hydroxy-3-(4-methylpent-3-en-1-yl)glutaryl-CoA acetate-lyase (7-methyl-3-oxooct-6-enoyl-CoA-forming) (EC 4.1.3.26, 4.1.3.4), encoded by 1601.

Aminoacyl-tRNA biosynthesis
- ATP + L-Proline + tRNA(Pro) → PPi + AMP + 2 H+ + L-Prolyl-tRNA(Pro) in the cytosol. L-Proline:tRNA(Pro) ligase (AMP-forming) (EC 6.1.1.15), encoded by 2674.

rubber biosynthesis
- Isopentenyldiphosphate + Farnesyldiphosphate → PPi + H+ + trans,trans,cis-Geranylgeranyl diphosphate in the cytosol. Farnesyl diphosphate:Isopentenyl diphosphate farnesyl cistransferase (EC 2.5.1.-), encoded by 982.

glycerol degradation V
- Phosphoenolpyruvate + Glycerone ⇌ Pyruvate + Glycerone-phosphate in the cytosol. Phosphoenolpyruvate:glycerone phosphotransferase (EC 2.7.1.121), encoded by 803.

D-Glutamine and D-glutamate metabolism
- ATP + L-Alanine + UDP-MurNAc → ADP + Phosphate + H+ + UDP-N-acetylmuramoyl-L-alanine in the cytosol. UDP-N-acetylmuramate:L-alanine ligase (ADP-forming) (EC 6.3.2.8), encoded by 2921.
- ATP + D-Glutamate + UDP-N-acetylmuramoyl-L-alanine → ADP + Phosphate + H+ + UDP-N-acetylmuramoyl-L-alanyl-D-glutamate in the cytosol. UDP-N-acetylmuramoyl-L-alanine:D-glutamate ligase(ADP-forming) (EC 6.3.2.9), encoded by 2924.

formaldehyde oxidation II (glutathione-dependent)
- NADP + S-(Hydroxymethyl)glutathione ⇌ NADPH + H+ + S-Formylglutathione in the cytosol. S-(hydroxymethyl)glutathione:NADP+ oxidoreductase (EC 1.1.1.284), encoded by 2985.

heterolactic fermentation
- NAD + 6-Phospho-D-gluconate → NADH + CO2 + D-Ribulose5-phosphate in the cytosol. rxn11040 (EC 1.1.1.343, 1.1.1.44), encoded by 2314.

ATP biosynthesis
- ADP [cytosol] + Phosphate [cytosol] + 4 H+ [extracellular] ⇌ H2O [cytosol] + ATP [cytosol] + 3 H+ [cytosol]. F(1)-ATPase (EC 3.6.3.14, 7.1.2.2), encoded by 3996 or 3997 or 3998 or (3995 and 3992 and 3999 and 3993 and 3991 and 3994).

superpathway of methylglyoxal degradation
- D-Lactate + Ubiquinone-8 → Pyruvate + Ubiquinol-8 in the cytosol. D-lactate dehydrogenase (EC 1.1.-.-, 1.1.2.4, 1.1.5.-), encoded by 3222 or 1895 or 2582.

aerobic respiration I (cytochrome c)
- NADH + H+ + Ubiquinone-8 → NAD + Ubiquinol-8 in the cytosol. dihydronicotinamide adenine dinucleotide-coenzyme Q reductase (EC 1.6.5.2, 1.6.5.3, 1.6.5.9), encoded by 1625 or 3770 or 2250 or 3764.
- Succinate + Ubiquinone-8 ⇌ Fumarate + Ubiquinol-8 in the cytosol. fumarate reductase complex (i.e. FRD, involved in anaerobic respiration, repressed in aerobic respiration) (EC 1.3.5.1, 1.3.99.1), encoded by (1866 and 1865) or 1868 or 1867.

Biosynthesis of unsaturated fatty acids
- H2O + strcoa → CoA + H+ + ocdca in the cytosol. Stearoyl-CoA hydrolase (EC 3.1.2.2), encoded by 1938.

ophiobolin F biosynthesis
- Isopentenyldiphosphate + Geranylgeranyl diphosphate → PPi + H+ + pendp in the cytosol. geranylgeranyl-diphosphate:isopentenyl-diphosphate transtransferase (EC 2.5.1.81), encoded by 559.

enterobacterial common antigen biosynthesis
- UDP-N-acetylglucosamine + Undecaprenylphosphate ⇌ UMP + Undecaprenyl diphospho N-acetyl-glucosamine in the cytosol. UDP-N-acetyl-D-glucosamine:undecaprenyl-phosphate N-acetyl-D-glucosamine phosphotransferase (EC 2.7.8.33), encoded by 953.

phenylmercury acetate degradation
- NADP + Hg ⇌ NADPH + H+ + Hg2+ in the cytosol. Hg:NADP+ oxidoreductase (EC 1.16.1.1), encoded by 1976.

long-chain fatty acid activation
- ATP + CoA + ocdca → PPi + AMP + H+ + strcoa in the cytosol. acyl-coenzyme A ligase (EC 6.2.1.3), encoded by 2502 or 3251 or 2279 or 2454 or 744 or 2455 or 781.
- ATP + CoA + Myristic acid → PPi + AMP + H+ + Myristoyl-CoA in the cytosol. acyl-coenzyme A ligase (EC 6.2.1.3), encoded by 2502 or 3251 or 2279 or 2454 or 744 or 2455 or 781.

L-valine degradation I
- FADH2 + Methacrylyl-CoA → FAD + H+ + Isobutyryl-CoA in the cytosol. isobutyryl-CoA dehydrogenase (EC 1.3.8.-), encoded by 1899.

Styrene degradation
- H2O + Acrylamide → NH3 + Acrylate in the cytosol. AMID5 (EC 3.5.1.4), encoded by 3639.

superpathway of histidine, purine, and pyrimidine biosynthesis
- S-Dihydroorotate + Ubiquinone-8 → Orotate + Ubiquinol-8 in the cytosol. (S)-dihydroorotate:quinone oxidoreductase (EC 1.3.3.1, 1.3.5.2), encoded by 1954.

9-decynoate biosynthesis
- ATP + Decanoate + ACP → PPi + AMP + H+ + Decanoyl-ACP in the cytosol. acyl-[acyl-carrier-protein] synthetase  (n-C10:0) (EC 6.2.1.20), encoded by 1665.

sedoheptulose bisphosphate bypass
- ATP + Sedoheptulose7-phosphate → ADP + H+ + Sedoheptulose 1,7-bisphosphate in the cytosol. ATP:Sedoheptulose 7-phosphate 1-phosphotransferase (EC 2.7.1.11), encoded by 1912.

pentose phosphate pathway (oxidative branch) I
- NADP + D-glucose-6-phosphate ⇌ NADPH + H+ + 6-phospho-D-glucono-1-5-lactone in the cytosol. D-glucose-6-phosphate:NADP+ 1-oxidoreductase (EC 1.1.1.363, 1.1.1.49), encoded by 2324.

beta-alanine biosynthesis II
- ATP + CoA + Propionate → PPi + AMP + H+ + Propionyl-CoA in the cytosol. Propanoate:CoA ligase (AMP-forming) (EC 6.2.1.1, 6.2.1.17), encoded by 1410.

superpathway of fucose and rhamnose degradation
- alpha-L-Rhamnose ⇌ beta-L-Rhamnose in the cytosol. RXN0-5306 (EC 5.1.3.-, 5.1.3.32), encoded by 3202.

thiamine diphosphate biosynthesis I (E. coli)
- 2 H+ + 4-Amino-2-methyl-5-diphosphomethylpyrimidine + (2R,5Z)-4-methyl-5-[2-(phosphonatooxy)ethylidene]-2,5-dihydro-1,3-thiazole-2-carboxylate → CO2 + PPi + Thiamine phosphate in the cytosol. thiamin phosphate synthase (EC 2.5.1.3), encoded by 91.

thiazole biosynthesis II (aerobic bacteria)
- PPi + Adenylated-ThiS-Proteins → ATP + C-terminal Gly-Gly residue in the cytosol. ATP:[ThiS] adenylyltransferase (EC 2.7.7.73, 2.7.7.M15), encoded by 90.
- 2 H2O + H+ + (2R,5Z)-4-methyl-5-[2-(phosphonatooxy)ethylidene]-2,5-dihydro-1,3-thiazole-2-carboxylate + C-terminal Gly-Gly residue → 1-deoxy-D-xylulose5-phosphate + Iminoglycine + C-terminal Gly-NH-CH(2)-C(O)SH residue in the cytosol. thiazole synthase (EC 2.8.1.10), encoded by 88.

bis(guanylyl molybdenum cofactor) biosynthesis
- H+ + Molybdopterin + Mo-molybdopterin ⇌ H2O + bis(molybdenum cofactor) in the cytosol. rxn41683_c0, encoded by 1642.
- 2 GTP + bis(molybdenum cofactor) ⇌ 2 PPi + bis(guanylyl molybdopterin) cofactor in the cytosol. rxn44539_c0 (EC 2.7.7.77), encoded by 1642.

cytidylyl molybdenum cofactor biosynthesis
- CTP + Mo-molybdopterin ⇌ PPi + MCD in the cytosol. molybdenum cofactor cytidylyltransferase (EC 2.7.7.76), encoded by 2149.

prenylated FMNH2 biosynthesis
- FMNH2 + DMAP ⇌ Phosphate + 3,3,4,5-tetramethyl-7-[(2S,3S,4R)-2,3,4-trihydroxy-5-(phosphonatooxy)pentyl]-2,3-dihydro-1H,7H-naphtho[1,8-fg]pteridine-9,11(8H,10H)-dione in the cytosol. rxn46694_c0 (EC 2.5.1.129), encoded by 160.

biotin biosynthesis II
- L-Lysine + 8-Amino-7-oxononanoate ⇌ 7-8-Diaminononanoate + Allysine in the cytosol. L-lysine:8-amino-7-oxononanoate aminotransferase (EC 2.6.1.105), encoded by 1334.

thiazole biosynthesis I (facultative anaerobic bacteria)
- NADPH + S-Adenosyl-L-methionine + L-Tyrosine ⇌ NADP + L-Methionine + p-Cresol + 5'-Deoxyadenosine + Iminoglycine in the cytosol. rxn42709_c0 (EC 4.1.99.19), encoded by 87.

guanylyl molybdenum cofactor biosynthesis
- GTP + Mo-molybdopterin ⇌ PPi + MGD in the cytosol. MobA (EC 2.7.7.77), encoded by 1642.

pyruvate fermentation to acetate and lactate I
- NAD + CoA + Pyruvate → NADH + CO2 + Acetyl-CoA in the cytosol. pyruvate:NAD+ 2-oxidoreductase (CoA-acetylating) (EC 1.2.1.-, 1.2.1.M10, 1.2.4.1), encoded by 2898 or 2899 or 2900.

methylerythritol phosphate pathway I
- H2O + 1-Hydroxy-2-methyl-2-butenyl 4-diphosphate + Oxidized-flavodoxins ⇌ 2 H+ + 2-C-methyl-D-erythritol2-4-cyclodiphosphate + Reduced-flavodoxins in the cytosol. rxn43581_c0 (EC 1.17.7.3), encoded by 2690.

lipoate biosynthesis and incorporation III (Bacillus)
- Octanoyl-ACP + Gcv-H ⇌ H+ + ACP + N(6)-octanoyl-L-lysine residue in the cytosol. octanoyl:GcvH transferase (EC 2.3.1.181), encoded by 1769.

glycogen degradation I
- Phosphate + Maltotetraose → Glucose-1-phosphate + Amylotriose in the cytosol. maltodextrin phosphorylase (EC 2.4.1.1), encoded by 1473.

L-lysine degradation VII
- H2O2 + 2-Oxo-6-aminocaproate → H2O + CO2 + 5-Aminopentanoate in the cytosol. RXN-8243, no gene assigned.

Tropane, piperidine and pyridine alkaloid biosynthesis
- H2O + NAD + L-Lysine ⇌ NADH + NH3 + H+ + Allysine in the cytosol. L-Lysine:NAD+ 6-oxidoreductase (deaminating) (EC 1.4.1.18), no gene assigned.

L-histidine degradation II
- H2O + N-Formimino-L-glutamate ⇌ NH3 + N-formyl-L-glutamate in the cytosol. N-formimidoyl-L-glutamate iminohydrolase (EC 3.5.3.13), no gene assigned.
- H2O + N-formyl-L-glutamate ⇌ L-Glutamate + Formate in the cytosol. beta-citryl-L-glutamate hydrolase (EC 3.5.1.68), no gene assigned.

Toluene degradation
- H2O + NAD + Benzaldehyde ⇌ NADH + 2 H+ + Benzoate in the cytosol. Benzaldehyde:NAD+ oxidoreductase (EC 1.2.1.28, 1.2.1.29), no gene assigned.

pyrimidine deoxyribonucleosides degradation
- Phosphate + Thymidine ⇌ Thymine + deoxyribose 1-phosphate in the cytosol. thymidine-orthophosphate deoxyribosyltransferase (EC 2.4.2.4), no gene assigned.

catechol degradation to beta-ketoadipate
- Muconolactone ⇌ 3-oxoadipate-enol-lactone in the cytosol. 5-oxo-2,5-dihydrofuran-2-acetate delta3-delat2-isomerase (EC 5.3.3.4), no gene assigned.
- Muconolactone ⇌ H+ + cis,cis-Muconate in the cytosol. 2,5-Dihydro-5-oxofuran-2-acetate lyase (decyclizing) (EC 5.5.1.1), no gene assigned.

superpathway of L-arginine, putrescine, and 4-aminobutanoate degradation
- H2O + O2 + gamma-glutamyl-putrescine ⇌ NH3 + H2O2 + gamma-glutamyl-gamma-butyraldehyde in the cytosol. gamma glutamyl putrescine oxidase, no gene assigned.

alginate degradation
- NADP + 2-keto-3-deoxygluconate ⇌ NADPH + H+ + (4S,5S)-4,5-Dihydroxy-2,6-dioxohexanoate in the cytosol. 2-Dehydro-3-deoxy-D-gluconate:NADP+ 6-oxidoreductase (EC 1.1.1.126), no gene assigned.

pyruvate fermentation to propanoate I
- Succinate + Propionyl-CoA ⇌ Succinyl-CoA + Propionate in the cytosol. Propanoyl-CoA: succinate CoA-transferase (EC 2.8.3.-), no gene assigned.

superpathway of pentose and pentitol degradation
- H2O + D-Xylono-1,4-lactone ⇌ H+ + (2R,3S,4R)-2,3,4,5-tetrahydroxypentanoate in the cytosol. xylono-1,4-lactonase (EC 3.1.1.68), no gene assigned.

Lipid A-core biosynthesis (E. coli K-12)
- kdo2-lipid a + ADP-L-glycero-D-manno-heptose + 3 H+ → heptosyl-kdo2-lipidA + ADP in the cytosol. heptosyltransferase I (LPS core synthesis) (EC 2.4.-.-), no gene assigned.
- ADP-L-glycero-D-manno-heptose + heptosyl-kdo2-lipidA → ADP + heptosyl-heptosyl-kdo2-lipidA in the cytosol. heptosyltransferase II (LPS core synthesis) (EC 2.-.-.-), no gene assigned.

iron reduction and absorption
- NADH + 2 fe3 → NAD + H+ + 2 Fe2+ in the cytosol. Fe2+:NAD+ oxidoreductase (EC 1.16.1.7), no gene assigned.

Butirosin and neomycin biosynthesis
- NADH + FMN + 2 H+ → NAD + FMNH2 in the cytosol. FMNH2:NAD+ oxidoreductase (EC 1.5.1.-, 1.5.1.29, 1.5.1.39), no gene assigned.

pyridoxal 5'-phosphate biosynthesis II
- L-Glutamine + ribose-5-phosphate + Glyceraldehyde3-phosphate → 3 H2O + Phosphate + Pyridoxal phosphate + L-Glutamate + H+ in the cytosol. pyridoxal 5'-phosphate synthase (glutamine hydrolyzing) (EC 4.3.3.6), no gene assigned.

mixed acid fermentation
- Phosphate + Oxaloacetate → Phosphoenolpyruvate + H2CO3 in the cytosol. phosphate:oxaloacetate carboxy-lyase (phosphorylating) (EC 4.1.1.31), no gene assigned.